KBase model GCF_000512735.1: Reactions with no subsystem (part 2 of 2)
Organism: Thermocrinis ruber
188 reactions and 150 genes.

89. 8-methyl-3-oxo-decanoyl-ACP:NADP+ oxidoreductase (rxn05368_c0), EC 1.1.1.0
   NADPH + H+ + 8-methyl-3-oxo-decanoyl-ACP <-> NADP + 8-methyl-3-hydroxy-decanoyl-ACP  (cytosol)
   Genes: THERU_RS03305

90. 8-methyl-3-hydroxy-decanoyl-ACP hydro-lyase (rxn05369_c0), EC 4.2.1.0
   8-methyl-3-hydroxy-decanoyl-ACP -> H2O + 8-methyl-trans-dec-2-enoyl-ACP  (cytosol)

91. 8-methyl-trans-dec-2-enoyl-ACP:NAD+ oxidoreductase (A-specific) (rxn05435_c0), EC 1.3.1.0
   NADH + H+ + 8-methyl-trans-dec-2-enoyl-ACP -> NAD + 8-methyl-decanoyl-ACP  (cytosol)
   Genes: THERU_RS03140

92. 8-methyl-decanoyl-ACP:malonyl-[acyl-carrier-protein] C-acyltransferase (decarboxylating) (rxn05371_c0), EC 2.3.1.0
   Malonyl-acyl-carrierprotein- + 8-methyl-decanoyl-ACP -> CO2 + ACP + 10-methyl-3-oxo-dodecanoyl-ACP  (cytosol)
   Genes: THERU_RS07610 and THERU_RS05990

93. 10-methyl-3-oxo-dodecanoyl-ACP:NADP+ oxidoreductase (rxn05372_c0), EC 1.1.1.0
   NADPH + H+ + 10-methyl-3-oxo-dodecanoyl-ACP <-> NADP + 10-methyl-3-hydroxy-dodecanoyl-ACP  (cytosol)
   Genes: THERU_RS03305

94. 10-methyl-3-hydroxy-dodecanoyl-ACP hydro-lyase (rxn05373_c0), EC 4.2.1.0
   10-methyl-3-hydroxy-dodecanoyl-ACP -> H2O + 10-methyl-trans-dodec-2-enoyl-ACP  (cytosol)

95. 10-methyl-trans-dodec-2-enoyl-ACP:NAD+ oxidoreductase (A-specific) (rxn05436_c0), EC 1.3.1.0
   NADH + H+ + 10-methyl-trans-dodec-2-enoyl-ACP -> NAD + 10-methyl-dodecanoyl-ACP  (cytosol)
   Genes: THERU_RS03140

96. 10-methyl-dodecanoyl-ACP:malonyl-[acyl-carrier-protein] C-acyltransferase (decarboxylating) (rxn05375_c0), EC 2.3.1.0
   Malonyl-acyl-carrierprotein- + 10-methyl-dodecanoyl-ACP -> CO2 + ACP + 12-methyl-3-oxo-tetra-decanoyl-ACP  (cytosol)
   Genes: THERU_RS07610 and THERU_RS05990

97. 12-methyl-3-oxo-tetra-decanoyl-ACP:NADP+ oxidoreductase (rxn05376_c0), EC 1.1.1.0
   NADPH + H+ + 12-methyl-3-oxo-tetra-decanoyl-ACP <-> NADP + 12-methyl-3-hydroxy-tetra-decanoyl-ACP  (cytosol)
   Genes: THERU_RS03305

98. 12-methyl-3-hydroxy-tetra-decanoyl-ACP hydro-lyase (rxn05377_c0), EC 4.2.1.0
   12-methyl-3-hydroxy-tetra-decanoyl-ACP -> H2O + 12-methyl-trans-tetra-dec-2-enoyl-ACP  (cytosol)

99. 12-methyl-trans-tetra-dec-2-enoyl-ACP:NAD+ oxidoreductase (A-specific) (rxn05437_c0), EC 1.3.1.0
   NADH + H+ + 12-methyl-trans-tetra-dec-2-enoyl-ACP -> NAD + 12-methyl-tetra-decanoyl-ACP  (cytosol)
   Genes: THERU_RS03140

100. 12-methyl-tetra-decanoyl-ACP:malonyl-[acyl-carrier-protein] C-acyltransferase (decarboxylating) (rxn05379_c0), EC 2.3.1.0
   Malonyl-acyl-carrierprotein- + 12-methyl-tetra-decanoyl-ACP -> CO2 + ACP + 14-methyl-3-oxo-hexa-decanoyl-ACP  (cytosol)
   Genes: THERU_RS07610 and THERU_RS05990

101. 14-methyl-3-oxo-hexa-decanoyl-ACP:NADP+ oxidoreductase (rxn05380_c0), EC 1.1.1.0
   NADPH + H+ + 14-methyl-3-oxo-hexa-decanoyl-ACP <-> NADP + 14-methyl-3-hydroxy-hexa-decanoyl-ACP  (cytosol)
   Genes: THERU_RS03305

102. 14-methyl-3-hydroxy-hexa-decanoyl-ACP hydro-lyase (rxn05381_c0), EC 4.2.1.0
   14-methyl-3-hydroxy-hexa-decanoyl-ACP -> H2O + 14-methyl-trans-hexa-dec-2-enoyl-ACP  (cytosol)

103. 14-methyl-trans-hexa-dec-2-enoyl-ACP:NAD+ oxidoreductase (A-specific) (rxn05438_c0), EC 1.3.1.0
   NADH + H+ + 14-methyl-trans-hexa-dec-2-enoyl-ACP -> NAD + 14-methyl-hexa-decanoyl-ACP  (cytosol)
   Genes: THERU_RS03140

104. anteisoheptadecanoyl-lipoteichoic acid synthesis (n=24), linked, N-acetylglucosamine substituted (rxn10311_c0), EC 2.7.8.-
   24 UDP-N-acetylglucosamine + Anteisoheptadecanoyllipoteichoic acid (n=24), linked, unsubstituted <-> 24 UDP + Anteisoheptadecanoyllipoteichoic acid (n=24), linked, N-acetyl-D-glucosamine  (cytosol)
   Genes: THERU_RS04015

105. citrate hydroxymutase (rxn00973_c0), EC 4.2.1.3
   Citrate <-> Isocitrate  (cytosol)
   Genes: THERU_RS05135
   KEGG R01324

106. DNA replication (rxn13783_c0)
   -> DNA replication  (cytosol)
   Genes: THERU_RS07335 and THERU_RS06895 and THERU_RS00445 and THERU_RS07400 and THERU_RS04245 and THERU_RS07655 and THERU_RS01890 and THERU_RS07295 and THERU_RS05445 and THERU_RS00005 and THERU_RS08130 and THERU_RS02755 and THERU_RS00600 and THERU_RS02100 and THERU_RS07215

107. aminopeptidase (rxn12637_c0), EC 3.4.13.18
   H2O + gly-asp-L <-> Glycine + L-Aspartate  (cytosol)
   Genes: THERU_RS01490 or THERU_RS00130 or THERU_RS07930

108. Gly-Phe aminopeptidase (rxn12846_c0), EC 3.4.11.2
   H2O + Gly-Phe <-> Glycine + L-Phenylalanine  (cytosol)
   Genes: THERU_RS01490 or THERU_RS00130 or THERU_RS07930

109. aminopeptidase (rxn12641_c0), EC 3.4.13.18
   H2O + L-alanylglycine <-> Glycine + L-Alanine  (cytosol)
   Genes: THERU_RS01490 or THERU_RS00130 or THERU_RS07930

110. Gly-Try aminopeptidase (rxn12847_c0), EC 3.4.11.2
   H2O + Gly-Tyr <-> Glycine + L-Tyrosine  (cytosol)
   Genes: THERU_RS01490 or THERU_RS00130 or THERU_RS07930

111. aminopeptidase (rxn12646_c0), EC 3.4.13.18
   H2O + Gly-Gln <-> Glycine + L-Glutamine  (cytosol)
   Genes: THERU_RS01490 or THERU_RS00130 or THERU_RS07930

112. Gly-Cys aminopeptidase (rxn12844_c0), EC 3.4.11.2
   H2O + Gly-Cys <-> Glycine + L-Cysteine  (cytosol)
   Genes: THERU_RS01490 or THERU_RS00130 or THERU_RS07930

113. methionyl aminopeptidase (rxn12634_c0)
   H2O + gly-glu-L <-> L-Glutamate + Glycine  (cytosol)
   Genes: THERU_RS01490 or THERU_RS00130 or THERU_RS07930

114. 10-Formyltetrahydrofolate:L-glutamate ligase (ADP-forming) (rxn01210_c0), EC 6.3.2.12, 6.3.2.17
   ATP + L-Glutamate + 10-Formyltetrahydrofolate -> ADP + Phosphate + H+ + 10-Formyl-THF-L-glutamate  (cytosol)
   Genes: THERU_RS07370
   KEGG R01654

115. methionyl aminopeptidase (rxn12640_c0)
   H2O + ala-L-glu-L <-> L-Glutamate + L-Alanine  (cytosol)
   Genes: THERU_RS01490 or THERU_RS00130 or THERU_RS07930

116. 4-Hydroxy-L-glutamate:2-oxoglutarate aminotransferase (rxn02339_c0), EC 2.6.1.23
   2-Oxoglutarate + 4-Hydroxy-L-glutamate <-> L-Glutamate + 4-Hydroxy-2-oxoglutarate  (cytosol)
   Genes: THERU_RS02200 and THERU_RS07530
   KEGG R03266

117. methionyl aminopeptidase (rxn12644_c0)
   H2O + ala-L-Thr-L <-> L-Alanine + L-Threonine  (cytosol)
   Genes: THERU_RS01490 or THERU_RS00130 or THERU_RS07930

118. aminopeptidase (rxn12639_c0), EC 3.4.13.18
   H2O + Ala-Gln <-> L-Alanine + L-Glutamine  (cytosol)
   Genes: THERU_RS01490 or THERU_RS00130 or THERU_RS07930

119. aminopeptidase (rxn12633_c0), EC 3.4.13.18
   H2O + ala-L-asp-L <-> L-Alanine + L-Aspartate  (cytosol)
   Genes: THERU_RS01490 or THERU_RS00130 or THERU_RS07930

120. aminopeptidase (rxn12642_c0), EC 3.4.13.18
   H2O + Ala-His <-> L-Alanine + L-Histidine  (cytosol)
   Genes: THERU_RS01490 or THERU_RS00130 or THERU_RS07930

121. methionyl aminopeptidase (rxn12636_c0)
   H2O + H+ + met-L-ala-L <-> L-Alanine + L-Methionine  (cytosol)
   Genes: THERU_RS01490 or THERU_RS00130 or THERU_RS07930

122. aminopeptidase (rxn12635_c0), EC 3.4.13.18
   H2O + Gly-Met <-> Glycine + L-Methionine  (cytosol)
   Genes: THERU_RS01490 or THERU_RS00130 or THERU_RS07930

123. Gly-Leu aminopeptidase (rxn12845_c0), EC 3.4.11.2
   H2O + Gly-Leu <-> Glycine + L-Leucine  (cytosol)
   Genes: THERU_RS01490 or THERU_RS00130 or THERU_RS07930

124. methionyl aminopeptidase (rxn12645_c0)
   H2O + gly-asn-L <-> Glycine + L-Asparagine  (cytosol)
   Genes: THERU_RS01490 or THERU_RS00130 or THERU_RS07930

125. Methyltransferase (rxn11944_c0), EC 2.1.1.-
   S-Adenosyl-homocysteine + H+ + 5-Methyltetrahydropteroyltri-L-glutamate <-> S-Adenosyl-L-methionine + Tetrahydropteroyltri-L-glutamate  (cytosol)
   Genes: THERU_RS06635

126. NAD kinase (dTTP) (rxn10060_c0), EC 2.7.1.23
   NAD + TTP <-> NADP + H+ + dTDP  (cytosol)
   Genes: THERU_RS01005

127. palmitoyl-lipoteichoic acid synthesis (n=24), linked, N-acetylglucosamine substituted (rxn10307_c0), EC 2.7.8.-
   24 UDP-N-acetylglucosamine + Palmitoyllipoteichoic acid (n=24), linked, unsubstituted <-> 24 UDP + Palmitoyllipoteichoic acid (n=24), linked, N-acetyl-D-glucosamine  (cytosol)
   Genes: THERU_RS04015

128. methionyl aminopeptidase (rxn12638_c0)
   H2O + gly-pro-L -> Glycine + L-Proline  (cytosol)
   Genes: THERU_RS01490 or THERU_RS00130 or THERU_RS07930

129. FACOAL150(anteiso) (rxn05248_c0), EC 6.2.1.3
   ATP + CoA + fa4 -> PPi + AMP + fa4coa  (cytosol)
   Genes: THERU_RS01875

130. pyruvate ferredoxin oxidoreductase (rxn05938_c0), EC 1.2.7.1
   CO2 + Acetyl-CoA + H+ + Reducedferredoxin <-> CoA + Pyruvate + Oxidizedferredoxin  (cytosol)
   Genes: (THERU_RS03255 and THERU_RS06345) or (THERU_RS03250 and THERU_RS06340)

131. 2-Acetolactate pyruvate-lyase (carboxylating) (rxn02185_c0), EC 2.2.1.6
   TPP + ALCTT <-> Pyruvate + 2-Hydroxyethyl-ThPP  (cytosol)
   Genes: THERU_RS03220 and THERU_RS02815
   KEGG R03050

132. (S)-2-Aceto-2-hydroxybutanoate pyruvate-lyase (carboxylating) (rxn03194_c0), EC 2.2.1.6
   2-Oxobutyrate + 2-Hydroxyethyl-ThPP <-> TPP + 2-Aceto-2-hydroxybutanoate  (cytosol)
   Genes: THERU_RS03220 and THERU_RS02815
   KEGG R04673

133. anteisopentadecanoyl-lipoteichoic acid synthesis (n=24), linked, N-acetylglucosamine substituted (rxn10314_c0), EC 2.7.8.-
   24 UDP-N-acetylglucosamine + Anteisopentadecanoyllipoteichoic acid (n=24), linked, unsubstituted <-> 24 UDP + Anteisopentadecanoyllipoteichoic acid (n=24), linked, N-acetyl-D-glucosamine  (cytosol)
   Genes: THERU_RS04015

134. NCAIR synthetase and NCAIR mutase (rxn05229_c0)
   ATP + H2CO3 + AIR -> ADP + Phosphate + H+ + 5'-Phosphoribosyl-4-carboxy-5-aminoimidazole  (cytosol)
   Genes: THERU_RS07190 and THERU_RS02525

135. 14-methyl-trans-pentadec-2-enoyl-ACP:NAD+ oxidoreductase (A-specific) (rxn05450_c0), EC 1.3.1.0
   NADH + H+ + 14-methyl-trans-pentadec-2-enoyl-ACP -> NAD + 14-methyl-pentadecanoyl-ACP  (cytosol)
   Genes: THERU_RS03140

136. 4-amino-5-hydroxymethyl-2-methylpyrimidine synthetase (rxn09997_c0)
   H2O + AIR <-> 0.5 O2 + Phosphate + H+ + Glycolaldehyde + Toxopyrimidine  (cytosol)
   Genes: THERU_RS04690 and THERU_RS04975

137. Acetyl-CoA:carbon-dioxide ligase (ADP-forming) (rxn06673_c0), EC 6.4.1.2
   Acetyl-CoA + Carboxybiotin-carboxyl-carrier protein -> Malonyl-CoA + Holo-[carboxylase]  (cytosol)
   Genes: THERU_RS06945 and THERU_RS04225
   KEGG R04386

138. 10-methyl-trans-undec-2-enoyl-ACP:NAD+ oxidoreductase (A-specific) (rxn05448_c0), EC 1.3.1.0
   NADH + H+ + 10-methyl-trans-undec-2-enoyl-ACP -> NAD + 10-methyl-undecanoyl-ACP  (cytosol)
   Genes: THERU_RS03140

139. 10-methyl-undecanoyl-ACP:malonyl-[acyl-carrier-protein] C-acyltransferase (decarboxylating) (rxn05425_c0), EC 2.3.1.0
   Malonyl-acyl-carrierprotein- + 10-methyl-undecanoyl-ACP -> CO2 + ACP + 12-methyl-3-oxo-tridecanoyl-ACP  (cytosol)
   Genes: THERU_RS07610 and THERU_RS05990

140. 12-methyl-3-oxo-tridecanoyl-ACP:NADP+ oxidoreductase (rxn05426_c0), EC 1.1.1.0
   NADPH + H+ + 12-methyl-3-oxo-tridecanoyl-ACP <-> NADP + 12-methyl-3-hydroxy-tridecanoyl-ACP  (cytosol)
   Genes: THERU_RS03305

141. 6-methyl-trans-hept-2-enoyl-ACP:NAD+ oxidoreductase (A-specific) (rxn05446_c0), EC 1.3.1.0
   NADH + H+ + 6-methyl-trans-hept-2-enoyl-ACP -> NAD + 6-methyl-heptanoyl-ACP  (cytosol)
   Genes: THERU_RS03140

142. 6-methyl-heptanoyl-ACP:malonyl-[acyl-carrier-protein] C-acyltransferase (decarboxylating) (rxn05417_c0), EC 2.3.1.0
   Malonyl-acyl-carrierprotein- + 6-methyl-heptanoyl-ACP -> CO2 + ACP + 8-methyl-3-oxo-nonanoyl-ACP  (cytosol)
   Genes: THERU_RS07610 and THERU_RS05990

143. 8-methyl-3-oxo-nonanoyl-ACP:NADP+ oxidoreductase (rxn05418_c0), EC 1.1.1.0
   NADPH + H+ + 8-methyl-3-oxo-nonanoyl-ACP <-> NADP + 8-methyl-3-hydroxy-nonanoyl-ACP  (cytosol)
   Genes: THERU_RS03305

144. guanylate kinase (GMP:dATP) (rxn09562_c0)
   H+ + dATP + GMP <-> GDP + dADP  (cytosol)
   Genes: THERU_RS01150

145. RNA transcription (rxn13784_c0)
   -> RNA transcription  (cytosol)
   Genes: THERU_RS07220 and THERU_RS07470 and THERU_RS01520 and THERU_RS05800 and THERU_RS07095 and THERU_RS01230 and THERU_RS07090 and THERU_RS05985

146. Ferrocytochrome-c:oxygen oxidoreductase (rxn00058_c0), EC 1.7.2.1, 1.9.3.1
   O2 + 4 H+ + 4 Cytochrome c2+ <-> 2 H2O + 4 Cytochrome c3+  (cytosol)
   Genes: THERU_RS05460 or (THERU_RS05465 and THERU_RS00810) or (THERU_RS00825 and THERU_RS05450)
   KEGG R00081

147. aldehyde dehydrogenase (aminoacetaldehyde, NAD) (rxn05735_c0)
   H2O + NAD + Aminoacetaldehyde -> NADH + Glycine + 2 H+  (cytosol)
   Genes: THERU_RS00695

148. aminopeptidase (rxn12643_c0), EC 3.4.13.18
   H2O + Ala-Leu -> L-Alanine + L-Leucine  (cytosol)
   Genes: THERU_RS01490 or THERU_RS00130 or THERU_RS07930

149. FACOAL170(anteiso) (rxn05251_c0), EC 6.2.1.3
   ATP + CoA + fa12 -> PPi + AMP + fa12coa  (cytosol)
   Genes: THERU_RS01875

150. Protein biosynthesis (rxn13782_c0)
   -> Protein biosynthesis  (cytosol)
   Genes: THERU_RS01525 and THERU_RS06100 and THERU_RS06010 and THERU_RS01500 and THERU_RS01055 and THERU_RS01775 and THERU_RS01365 and THERU_RS07150 and THERU_RS07660 and THERU_RS05475 and THERU_RS01475 and THERU_RS07105 and THERU_RS01335 and THERU_RS07650 and THERU_RS01285 and THERU_RS04480 and THERU_RS06095 and THERU_RS02520 and THERU_RS05330 and THERU_RS00565 and THERU_RS01440 and THERU_RS01445 and THERU_RS07075 and THERU_RS07390 and THERU_RS07145 and THERU_RS01450 and THERU_RS04045 and THERU_RS01515 and THERU_RS00320 and THERU_RS01015 and THERU_RS06965 and THERU_RS07125 and THERU_RS01465 and THERU_RS01430 and THERU_RS07170 and THERU_RS07160 and THERU_RS00895 and THERU_RS03425 and THERU_RS06725 and THERU_RS01460 and THERU_RS05150 and THERU_RS07600 and THERU_RS07080 and THERU_RS06960 and THERU_RS06910 and THERU_RS02170 and THERU_RS01570 and THERU_RS07100 and THERU_RS03635 and THERU_RS06330 and THERU_RS05500 and THERU_RS01435 and THERU_RS02395 and THERU_RS07155 and THERU_RS07120 and THERU_RS01510 and THERU_RS04450 and THERU_RS01505 and THERU_RS07135 and THERU_RS01470 and THERU_RS05790 and THERU_RS01095 and THERU_RS07645 and THERU_RS06385 and THERU_RS07970 and THERU_RS05250 and THERU_RS07050 and THERU_RS06140 and THERU_RS07085 and THERU_RS01290 and THERU_RS07450 and THERU_RS01455 and THERU_RS07130 and THERU_RS02940 and THERU_RS07140

151. 2-Acetolactate methylmutase (rxn02187_c0), EC 5.4.99.3
   ALCTT <-> 2-Oxo-3-hydroxyisovalerate  (cytosol)
   Genes: THERU_RS02995
   KEGG R03052

152. 3-Oxooctodecanoyl-ACP:malonyl-[acyl-carrier-protein] C-acyltransferase (decarboxylating) (rxn05460_c0), EC 2.3.1.0
   hexadecanoyl-acp + Malonyl-acyl-carrierprotein- -> CO2 + ACP + 3-Oxooctodecanoyl-ACP  (cytosol)
   Genes: THERU_RS07610 and THERU_RS05990

153. 3-Hydroxyoctodecanoyl-ACP:NADP+ oxidoreductase (rxn05461_c0), EC 1.1.1.0
   NADPH + H+ + 3-Oxooctodecanoyl-ACP <-> NADP + 3-Hydroxyoctodecanoyl-ACP  (cytosol)
   Genes: THERU_RS03305

154. isopentadecanoyl-lipoteichoic acid synthesis (n=24), linked, N-acetylglucosamine substituted (rxn10313_c0), EC 2.7.8.-
   24 UDP-N-acetylglucosamine + Isopentadecanoyllipoteichoic acid (n=24), linked, unsubstituted <-> 24 UDP + Isopentadecanoyllipoteichoic acid (n=24), linked, N-acetyl-D-glucosamine  (cytosol)
   Genes: THERU_RS04015

155. rxn04132 (rxn04132_c0)
   H2O + 5-Hydroxyisourate -> CO2 + H+ + (R)-Allantoin  (cytosol)
   KEGG R06063

156. isoheptadecanoyl-lipoteichoic acid synthesis (n=24), linked, N-acetylglucosamine substituted (rxn10310_c0), EC 2.7.8.-
   24 UDP-N-acetylglucosamine + Isoheptadecanoyllipoteichoic acid (n=24), linked, unsubstituted <-> 24 UDP + Isoheptadecanoyllipoteichoic acid (n=24), linked, N-acetyl-D-glucosamine  (cytosol)
   Genes: THERU_RS04015

157. FACOAL140(ISO) (rxn05247_c0), EC 6.2.1.3
   ATP + CoA + fa1 -> PPi + AMP + fa1coa  (cytosol)
   Genes: THERU_RS01875

158. 4-methyl-trans-pent-2-enoyl-ACP:NAD+ oxidoreductase (A-specific) (rxn05445_c0), EC 1.3.1.0
   NADH + H+ + 4-methyl-trans-pent-2-enoyl-ACP -> NAD + 4-methyl-pentanoyl-ACP  (cytosol)
   Genes: THERU_RS03140

159. 4-methyl-pentanoyl-ACP:malonyl-[acyl-carrier-protein] C-acyltransferase (decarboxylating) (rxn05413_c0), EC 2.3.1.0
   Malonyl-acyl-carrierprotein- + 4-methyl-pentanoyl-ACP -> CO2 + ACP + 6-methyl-3-oxo-heptanoyl-ACP  (cytosol)
   Genes: THERU_RS07610 and THERU_RS05990

160. 6-methyl-3-oxo-heptanoyl-ACP:NADP+ oxidoreductase (rxn05414_c0), EC 1.1.1.0
   NADPH + H+ + 6-methyl-3-oxo-heptanoyl-ACP <-> NADP + 6-methyl-3-hydroxy-heptanoyl-ACP  (cytosol)
   Genes: THERU_RS03305

161. 12-methyl-trans-tridec-2-enoyl-ACP:NAD+ oxidoreductase (A-specific) (rxn05449_c0), EC 1.3.1.0
   NADH + H+ + 12-methyl-trans-tridec-2-enoyl-ACP -> NAD + 12-methyl-tridecanoyl-ACP  (cytosol)
   Genes: THERU_RS03140

162. 12-methyl-tridecanoyl-ACP:malonyl-[acyl-carrier-protein] C-acyltransferase (decarboxylating) (rxn05429_c0), EC 2.3.1.0
   Malonyl-acyl-carrierprotein- + 12-methyl-tridecanoyl-ACP -> CO2 + ACP + 14-methyl-3-oxo-pentadecanoyl-ACP  (cytosol)
   Genes: THERU_RS07610 and THERU_RS05990

163. 14-methyl-3-oxo-pentadecanoyl-ACP:NADP+ oxidoreductase (rxn05430_c0), EC 1.1.1.0
   NADPH + H+ + 14-methyl-3-oxo-pentadecanoyl-ACP <-> NADP + 14-methyl-3-hydroxy-pentadecanoyl-ACP  (cytosol)
   Genes: THERU_RS03305

164. glycerol-3-phosphate: acyl-coa acyltransferase (16:0) (rxn10202_c0), EC 2.3.1.15
   H+ + Glycerol-3-phosphate + Palmitoyl-CoA -> CoA + 1-hexadecanoyl-sn-glycerol 3-phosphate  (cytosol)
   Genes: THERU_RS00120 and THERU_RS07605

165. palmitoyl-1-acylglycerol-3-phosphate O-acyltransferase (rxn10211_c0), EC 2.3.1.51
   Palmitoyl-CoA + 1-hexadecanoyl-sn-glycerol 3-phosphate -> CoA + 1,2-dihexadecanoyl-sn-glycerol 3-phosphate  (cytosol)
   Genes: THERU_RS00590

166. FACOAL170(ISO) (rxn05252_c0), EC 6.2.1.3
   ATP + CoA + fa11 -> PPi + AMP + fa11coa  (cytosol)
   Genes: THERU_RS01875

167. D-glucose-6-phosphate aldose-ketose-isomerase (rxn00558_c0), EC 5.3.1.9
   D-glucose-6-phosphate <-> D-fructose-6-phosphate  (cytosol)
   Genes: THERU_RS00250
   KEGG R00771

168. stearoyl-lipoteichoic acid synthesis (n=24), linked, N-acetylglucosamine substituted (rxn10309_c0), EC 2.7.8.-
   24 UDP-N-acetylglucosamine + Stearoyllipoteichoic acid (n=24), linked, unsubstituted <-> 24 UDP + Stearoyllipoteichoic acid (n=24), linked, N-acetyl-D-glucosamine  (cytosol)
   Genes: THERU_RS04015

169. FACOAL150(ISO) (rxn05249_c0), EC 6.2.1.3
   ATP + CoA + fa3 -> PPi + AMP + fa3coa  (cytosol)
   Genes: THERU_RS01875

170. Dihydrolipoamide:NAD+ oxidoreductase (rxn01241_c0), EC 1.8.1.4
   NAD + Dihydrolipoamide <-> NADH + H+ + Lipoamide  (cytosol)
   Genes: THERU_RS04865 and THERU_RS00875
   KEGG R01698

171. isohexadecanoyl-lipoteichoic acid synthesis (n=24), linked, N-acetylglucosamine substituted (rxn10315_c0), EC 2.7.8.-
   24 UDP-N-acetylglucosamine + Isohexadecanoyllipoteichoic acid (n=24), linked, unsubstituted <-> 24 UDP + Isohexadecanoyllipoteichoic acid (n=24), linked, N-acetyl-D-glucosamine  (cytosol)
   Genes: THERU_RS04015

172. 8-methyl-trans-non-2-enoyl-ACP:NAD+ oxidoreductase (A-specific) (rxn05447_c0), EC 1.3.1.0
   NADH + H+ + 8-methyl-trans-non-2-enoyl-ACP -> NAD + 8-methyl-nonanoyl-ACP  (cytosol)
   Genes: THERU_RS03140

173. 8-methyl-nonanoyl-ACP:malonyl-[acyl-carrier-protein] C-acyltransferase (decarboxylating) (rxn05421_c0), EC 2.3.1.0
   Malonyl-acyl-carrierprotein- + 8-methyl-nonanoyl-ACP -> CO2 + ACP + 10-methyl-3-oxo-undecanoyl-ACP  (cytosol)
   Genes: THERU_RS07610 and THERU_RS05990

174. 10-methyl-3-oxo-undecanoyl-ACP:NADP+ oxidoreductase (rxn05422_c0), EC 1.1.1.0
   NADPH + H+ + 10-methyl-3-oxo-undecanoyl-ACP <-> NADP + 10-methyl-3-hydroxy-undecanoyl-ACP  (cytosol)
   Genes: THERU_RS03305

175. 1,4-alpha-glucan-branching enzyme (rxn05740_c0)
   Phosphate + Glycogen <-> Glucose-1-phosphate + glycogen(n-1)  (cytosol)
   Genes: THERU_RS00990

176. rxn04133 (rxn04133_c0)
   H2O + 5-Hydroxyisourate -> CO2 + H+ + Allantoin  (cytosol)
   KEGG R06064

177. hydrogen peroxide reductase (thioredoxin) (rxn09296_c0), EC 1.11.1.-
   H2O2 + trdrd -> 2 H2O + trdox  (cytosol)
   Genes: THERU_RS00335

178. myristoyl-lipoteichoic acid synthesis (n=24), linked, N-acetylglucosamine substituted (rxn10308_c0), EC 2.7.8.-
   24 UDP-N-acetylglucosamine + Myristoyllipoteichoic acid (n=24), linked, unsubstituted <-> 24 UDP + Myristoyllipoteichoic acid (n=24), linked, N-acetyl-D-glucosamine  (cytosol)
   Genes: THERU_RS04015

179. trans-Octodec-2-enoyl-ACP:NAD+ oxidoreductase (A-specific) (rxn05464_c0), EC 1.3.1.0
   NADH + H+ + trans-Octodec-2-enoyl-ACP -> NAD + Octodecanoyl-ACP  (cytosol)
   Genes: THERU_RS03140

180. isotetradecanoyl-lipoteichoic acid synthesis (n=24), linked, N-acetylglucosamine substituted (rxn10312_c0), EC 2.7.8.-
   24 UDP-N-acetylglucosamine + Isotetradecanoyllipoteichoic acid (n=24), linked, unsubstituted <-> 24 UDP + Isotetradecanoyllipoteichoic acid (n=24), linked, N-acetyl-D-glucosamine  (cytosol)
   Genes: THERU_RS04015

181. stearoyl-cardiolipin synthase (rxn10336_c0)
   2 Phosphatidylglycerol dioctadecanoyl -> Glycerol + Stearoylcardiolipin (B. subtilis)  (cytosol)

182. rxn12008 (rxn12008_c0), EC 2.5.1.-
   Isopentenyldiphosphate + all-trans-Heptaprenyl diphosphate -> PPi + H+ + Farnesylfarnesylgeraniol  (cytosol)
   KEGG R05611

183. menaquinone biosynthesis protein-related (rxn04675_c0), EC 2.5.1.64, 4.1.1.71, 4.1.3.-
   2-Oxoglutarate + H+ + Isochorismate -> CO2 + Pyruvate + SHCHC  (cytosol)

184. 4-hydroxy-benzyl-alcohol dehydrogenase (rxn12239_c0)
   NAD + 4-Hydroxy-benzylalcohol -> NADH + H+ + p-Hydroxybenzaldehyde  (cytosol)

185. Adenosine 3',5'-bisphosphate 3'-phosphohydrolase (rxn00137_c0), EC 3.1.3.7
   H2O + Adenosine 3-5-bisphosphate -> Phosphate + AMP  (cytosol)
   KEGG R00188

186. 2-octaprenyl-6-methoxyphenol hydroxylase (rxn12224_c0)
   O2 + 2-Octaprenyl-6-methoxyphenol -> H2O + 2-Octaprenyl-6-methoxy-1,4-benzoquinone  (cytosol)

187. 2-octaprenylphenol hydroxylase (rxn12225_c0)
   O2 + 2 2-Octaprenylphenol -> 2 2-Octaprenyl-6-hydroxyphenol  (cytosol)

188. S-Adenosyl-L-methionine hydrolase (rxn00125_c0), EC 3.3.1.2
   H+ + 5-Methylthioadenosine + L-Homoserine -> H2O + S-Adenosyl-L-methionine  (cytosol)
   KEGG R00175